One subsystem of output_orthofinder_from_UTI89 (PaulineGHG/aucomana), a genome-scale metabolic model of an organism or community that the file does not name: 3 reactions and 4 genes.

1. phosphomethylpyrimidine kinase
   4-amino-2-methyl-5-(phosphooxymethyl)pyrimidine + ATP -> 4-amino-2-methyl-5-(diphosphooxymethyl)pyrimidine + ADP  (cytosol)
   Genes: ECIAI1_2177

2. thiamine-phosphate pyrophosphorylase
   4-methyl-5-(2-phosphooxyethyl)thiazole + 4-amino-2-methyl-5-(diphosphooxymethyl)pyrimidine + H+ -> thiamine phosphate + diphosphate  (cytosol)
   Genes: ECIAI1_4208

3. 4-methyl-5(B-hydroxyethyl)-thiazole monophosphate biosynthesis enzyme
   ATP + 5-(2-hydroxyethyl)-4-methylthiazole -> H+ + ADP + 4-methyl-5-(2-phosphooxyethyl)thiazole  (cytosol)
   Genes: (ECIAI1_2178) or (ECIAI1_0424)

Subsystem: thiamine formation from pyrithiamine and oxythiamine (yeast)